Lipopolysaccharide biosynthesis in Prevotella nigrescens F0103
Subsystem of 702439.159 (emmamglass/PATHGENN), a genome-scale metabolic model of Prevotella nigrescens F0103. It holds 15 reactions and 16 genes.
The model file names no subsystems; reactions are grouped by the subsystem or pathway that their identifiers have in BiGG, VMH, KEGG or MetaCyc, so a group may be only a fragment of its pathway.
Gene identifiers with a prefix, such as bhl:Bache_2115, appear to be sequence matches in KEGG and can belong to other species.

1. D-glycero-D-manno-hepose 1-phosphate adenyltransferase, EC 2.7.7.70
   D-Glycero-D-manno-heptose1-phosphate + ATP -> ADP-D-glycero-D-manno-heptose + PPi  (cytosol)
   Genes: bhl:Bache_2115

2. D-glycero-D-manno-heptose 7-phosphate kinase, EC 2.7.1.167
   D-Glycero-D-manno-heptose7-phosphate + ATP <-> D-Glycero-D-manno-heptose1-7-bisphosphate + ADP + H+  (cytosol)
   Genes: bhl:Bache_2115

3. 2-Dehydro-3-deoxy-D-octonate-8-phosphate, EC 2.5.1.55, 4.1.2.16
   H2O + Phosphoenolpyruvate + D-Arabinose5-phosphate -> 3-Deoxy-D-manno-octulosonate8-phosphate + Phosphate  (cytosol)
   Genes: pit:PIN17_A1815

4. 3-Deoxy-Manno-Octulosonate-8-Phosphatase, EC 3.1.3.45
   H2O + 3-Deoxy-D-manno-octulosonate8-phosphate -> KDO + Phosphate  (cytosol)
   Genes: pit:PIN17_0317

5. CTP:3-deoxy-D-manno-octulosonate cytidylyltransferase, EC 2.7.7.38
   CTP + KDO -> CMP-KDO + PPi + H+  (cytosol)
   Genes: lyj:FKV23_08795 or pit:PIN17_0312

6. Cmp-3-Deoxy-D-Manno-Oct-2-Ulosonate:(Kdo)-Lipid Iva 3-Deoxy-D-Manno-Oct-2-Ulosonate Transferase, EC 2.4.99.13
   CMP-KDO + KDO-lipid IV(A) <-> kdo2-lipid iva + CMP + H+  (cytosol)
   Genes: pit:PIN17_A0931

7. LAUROYLACYLTRAN-RXN, EC 2.3.1.-, 2.3.1.241
   kdo2-lipid iva + Dodecanoyl-ACP <-> Lauroyl-KDO2-lipid IV(A) + ACP  (cytosol)
   Genes: pit:PIN17_A0664

8. Endotoxin Synthesis (myristoyl transferase), EC 2.3.1.-
   kdo2-lipid a + ACP <-> Lauroyl-KDO2-lipid IV(A) + Myristoyl-ACP  (cytosol)
   Genes: btrh:F543_17070

9. (R)-3-Hydroxytetradecanoly-[Acyl-Carrier-Protein]:Udp-N-Acetyl-Glucosamine 3-O-(3-Hydroxytetradecanoyl)Transferase, EC 2.3.1.129
   UDP-N-acetylglucosamine + H+ + HMA <-> UDP-3-O-(beta-hydroxymyristoyl)-N-acetylglucosamine + ACP  (cytosol)
   Genes: pit:PIN17_A1934 or pit:PIN17_A1657

10. LpxC deacetylase, EC 3.5.1.108
   H2O + UDP-3-O-(beta-hydroxymyristoyl)-N-acetylglucosamine <-> UDP-3-O-(beta-hydroxymyristoyl)-D-glucosamine + Acetate  (cytosol)
   Genes: pit:PIN17_A1656

11. (3R)-3-Hydroxymyristoyl-[Acyl-Carrier Protein]:Udp-3-O-[(3R)-3-Hydroxymyristoyl]-Alpha-D-Glucosamine N-Acetyltransferase, EC 2.3.1.191
   UDP-2,3-bis(3-hydroxytetradecanoyl)glucosamine + ACP <-> UDP-3-O-(beta-hydroxymyristoyl)-D-glucosamine + HMA  (cytosol)
   Genes: pit:PIN17_A1655

12. Cmp-3-Deoxy-D-Manno-Oct-2-Ulosonate:Lipid Iva 3-Deoxy-D-Manno-Oct-2-Ulosonate Transferase, EC 2.4.99.12
   Lipid IV(A) + CMP-KDO <-> KDO-lipid IV(A) + CMP + H+  (cytosol)
   Genes: pit:PIN17_A0931

13. Udp-2,3-Diacylglucosamine Pyrophosphatase, EC 3.6.1.54
   H2O + UDP-2,3-bis(3-hydroxytetradecanoyl)glucosamine -> 2 H+ + UMP + Lipid X  (cytosol)
   Genes: pit:PIN17_A0709

14. Udp-2,3-Bis(3-Hydroxytetradecanoyl)Glucosamine:2,3-Bis-(3-Hydroxytetradecanoyl)-Alpha-D-Glucosaminyl-1-Phosphate 2,3-Bis(3-Hydroxytetradecanoyl)-Glucosaminyltransferase, EC 2.4.1.182
   UDP-2,3-bis(3-hydroxytetradecanoyl)glucosamine + Lipid X <-> Lipid A disaccharide + UDP  (cytosol)
   Genes: bacc:BRDCF_p905 or pit:PIN17_A0109

15. Lipid-A 4'-Kinase, EC 2.7.1.130
   ATP + Lipid A disaccharide <-> ADP + H+ + Lipid IV(A)  (cytosol)
   Genes: pit:PIN17_A1803

Genes: pit:PIN17_A0664, bhl:Bache_2115, bacc:BRDCF_p905, pit:PIN17_A0109, btrh:F543_17070, pit:PIN17_A1815, pit:PIN17_A1934, pit:PIN17_A1657, pit:PIN17_A1656, pit:PIN17_A0931, pit:PIN17_0317, lyj:FKV23_08795, pit:PIN17_0312, pit:PIN17_A1655, pit:PIN17_A1803, pit:PIN17_A0709